AGORA2 Escherichia coli E110019: Fatty acid oxidation
Organism: Escherichia coli E110019
20 reactions and 18 genes.

- Acetyl-CoA + Butanoyl-CoA ⇌ 3-Oxohexanoyl-CoA + Coenzyme A in the cytosol. acetyl-CoA C-acyltransferase (butanoyl-CoA) (r) (EC 2.3.1.16), encoded by (ECE110019_RS05920 or WP_000531992.1 or ECE110019_RS15185 or WP_000438735.1) or (ECE110019_RS05920 or ECE110019_RS24685 or WP_000656022.1 or ECE110019_RS15185).
- Acetyl-CoA + Hexanoyl-CoA (n-C6:0CoA) ⇌ 3-Oxooctanoyl-CoA + Coenzyme A in the cytosol. acetyl-CoA C-acyltransferase (hexanoyl-CoA) (r) (EC 2.3.1.16), encoded by ECE110019_RS15185 or WP_000438735.1 or ECE110019_RS05920 or WP_000531992.1.
- Acetyl-CoA + Octanoyl-CoA (n-C8:0CoA) ⇌ 3-Oxodecanoyl-CoA + Coenzyme A in the cytosol. acetyl-CoA C-acyltransferase (octanoyl-CoA) (r) (EC 2.3.1.16), encoded by ECE110019_RS15185 or WP_000438735.1 or ECE110019_RS05920 or WP_000531992.1.
- Acetyl-CoA + Decanoyl-CoA (n-C10:0CoA) ⇌ 3-Oxododecanoyl-CoA + Coenzyme A in the cytosol. acetyl-CoA C-acyltransferase (decanoyl-CoA) (r) (EC 2.3.1.16), encoded by WP_000531992.1 or ECE110019_RS05920 or WP_000438735.1 or ECE110019_RS15185.
- Acetyl-CoA + Dodecanoyl-CoA (n-C12:0CoA) ⇌ 3-Oxotetradecanoyl-CoA + Coenzyme A in the cytosol. acetyl-CoA C-acyltransferase (dodecanoyl-CoA) (r) (EC 2.3.1.16), encoded by ECE110019_RS15185 or WP_000438735.1 or ECE110019_RS05920 or WP_000531992.1.
- Acetyl-CoA + Tetradecanoyl-CoA (n-C14:0CoA) ⇌ 3-oxopalmitoyl-CoA(4-) + Coenzyme A in the cytosol. acetyl-CoA C-acyltransferase (tetradecanoyl-CoA) (r) (EC 2.3.1.16), encoded by ECE110019_RS15185 or WP_000438735.1 or ECE110019_RS05920 or WP_000531992.1.
- Water + O-Acylcarnitine ⇌ R total + L-Carnitine + proton in the cytosol. O-Acylcarnitine acylhydrolase, encoded by ECE110019_RS14060 or WP_000815435.1.
- L-Carnitine + crotonobetainyl-CoA ⇌ L-Carnitinyl-CoA + crotonobetaine in the cytosol. crotonobetainyl-CoA: carnitine CoA transferase (EC 2.8.3.21), encoded by ECE110019_RS22140.
- gamma-butyrobetainyl-CoA + Nicotinamide adenine dinucleotide ⇌ crotonobetainyl-CoA + proton + Nicotinamide adenine dinucleotide - reduced in the cytosol. Butyrobetainyl-CoA conversion to crotonobetainyl-CoA, no gene assigned.
- cis,cis-11,14-eicosadienoyl-CoA + Water → Coenzyme A + Cis,Cis-11,14-Eicosadienoic Acid + proton in the cytosol. Acylcoa Hydrolase, Cis, Cis-11, 14-Eicosadienoyl Coenzyme A, encoded by ECE110019_RS22705 or ECE110019_RS09450.
- (13Z,16Z)-Docosadi-13,16-enoyl-CoA + Water ⇌ Coenzyme A + 13,16-Docosadienoic acid + 2 proton in the cytosol. (13Z,16Z)-Docosadi-13,16-enoyl-CoA hydrolase, encoded by ECE110019_RS22705 or ECE110019_RS09450.
- Water + Octanoyl-ACP (n-C8:0ACP) → acyl carrier protein + proton + octanoate (n-C8:0) in the cytosol. fatty-acyl-ACP hydrolase (EC 3.1.2.21), encoded by ECE110019_RS22705 or ECE110019_RS09450.
- acyl carrier protein + Acetyl-CoA ⇌ Acetyl-ACP + Coenzyme A in the cytosol. Acetyl Coenzyme A Acp Transacylase (EC 2.3.1.38), no gene assigned.
- Decanoyl-ACP (n-C10:0ACP) + Water ⇌ acyl carrier protein + caprate + proton in the cytosol. fatty-acyl-ACP hydrolase, encoded by ECE110019_RS09450 or ECE110019_RS22705.
- (S)-3-Hydroxyacyl-CoA + Nicotinamide adenine dinucleotide ⇌ 3-Oxoacyl-CoA + proton + Nicotinamide adenine dinucleotide - reduced in the cytosol. (3S)-3-Hydroxyacyl-CoA:NAD+ oxidoreductase, encoded by ECE110019_RS15180 or ECE110019_RS05925.
- clupanodonyl CoA + Water → clupanodonic acid + Coenzyme A + proton in the cytosol. Palmitoyl Coenzyme A Hydrolase (EC 3.1.2.2), encoded by ECE110019_RS09450 or ECE110019_RS22705.
- 11Z,14Z,17Z-Eicosatrienoyl Coenzyme A + Water → 11,14,17-Eicosatrienoic acid + Coenzyme A + proton in the cytosol. Palmitoyl Coenzyme A Hydrolase (EC 3.1.2.2), encoded by ECE110019_RS09450 or ECE110019_RS22705.
- adrenyl coenzyme A + Water → adrenic acid + Coenzyme A + proton in the cytosol. Palmitoyl Coenzyme A Hydrolase (EC 3.1.2.2), encoded by ECE110019_RS09450 or ECE110019_RS22705.
- O2 + Palmitoyl-CoA (n-C16:0CoA) + All-trans-Retinol → Retinyl Palmitate + Coenzyme A + Water in the cytosol. Palmitoyl-CoA:retinol O-acyltransferase, encoded by WP_000086722.1 or ECE110019_RS07215 or WP_000582966.1.
- Water + leukotriene C4(2-) ⇌ L-glutamate + Leukotriene D4 in the cytosol. (5-Glutamyl)-Peptide:Amino-Acid 5-Glutamyltransferase Arachidonic Acid Metabolism (EC 3.4.19.14), encoded by WP_000568444.1 or WP_000513774.1.

Genes: ECE110019_RS05920, WP_000531992.1, ECE110019_RS15185, WP_000438735.1, ECE110019_RS24685, WP_000656022.1, ECE110019_RS14060, WP_000815435.1, ECE110019_RS22705, ECE110019_RS09450, ECE110019_RS22140, ECE110019_RS15180, ECE110019_RS05925, WP_000086722.1, ECE110019_RS07215, WP_000582966.1, WP_000568444.1, WP_000513774.1